A KEGG organism pathway
Organism: Bartonella apis (Prokaryotes > Bacteria > Alphaproteobacteria > Bartonella)
Derived from the reference map by orthology, which does not show that the pathway is active here.

## Reaction sequence 1
1. D-Fructose 6-phosphate => D-Glucosamine 6-phosphate. L-Glutamine + D-Fructose 6-phosphate <=> L-Glutamate + D-Glucosamine 6-phosphate (R00768, EC 2.6.1.16). Catalysed by glutamine---fructose-6-phosphate transaminase (isomerizing): BBC0122_012030.
2. D-Glucosamine 6-phosphate => alpha-D-Glucosamine 1-phosphate. alpha-D-Glucosamine 1-phosphate <=> D-Glucosamine 6-phosphate (R02060, EC 5.4.2.10). Catalysed by phosphoglucosamine mutase: BBC0122_022410.
3. alpha-D-Glucosamine 1-phosphate => N-Acetyl-alpha-D-glucosamine 1-phosphate. Acetyl-CoA + alpha-D-Glucosamine 1-phosphate <=> CoA + N-Acetyl-alpha-D-glucosamine 1-phosphate (R05332, EC 2.3.1.157). Catalysed by bifunctional UDP-N-acetylglucosamine pyrophosphorylase / glucosamine-1-phosphate N-acetyltransferase: BBC0122_012040.
4. N-Acetyl-alpha-D-glucosamine 1-phosphate => UDP-N-acetyl-alpha-D-glucosamine. UTP + N-Acetyl-alpha-D-glucosamine 1-phosphate <=> Diphosphate + UDP-N-acetyl-alpha-D-glucosamine (R00416, EC 2.7.7.23). Catalysed by bifunctional UDP-N-acetylglucosamine pyrophosphorylase / glucosamine-1-phosphate N-acetyltransferase: BBC0122_012040.
5. UDP-N-acetyl-alpha-D-glucosamine => UDP-N-acetyl-3-(1-carboxyvinyl)-D-glucosamine. Phosphoenolpyruvate + UDP-N-acetyl-alpha-D-glucosamine <=> UDP-N-acetyl-3-(1-carboxyvinyl)-D-glucosamine + Orthophosphate (R00660, EC 2.5.1.7). Catalysed by UDP-N-acetylglucosamine 1-carboxyvinyltransferase: BBC0122_022100.
6. UDP-N-acetyl-3-(1-carboxyvinyl)-D-glucosamine => UDP-N-acetylmuramate. UDP-N-acetylmuramate + NAD+ <=> UDP-N-acetyl-3-(1-carboxyvinyl)-D-glucosamine + NADH + H+ (R03191, EC 1.3.1.98). Catalysed by UDP-N-acetylmuramate dehydrogenase: BBC0122_015360. Alternatively: UDP-N-acetylmuramate + NADP+ <=> UDP-N-acetyl-3-(1-carboxyvinyl)-D-glucosamine + NADPH + H+ (R03192, EC 1.3.1.98). Catalysed by UDP-N-acetylmuramate dehydrogenase: BBC0122_015360.

## Reaction sequence 2
1. alpha-D-Glucose => alpha-D-Glucose 6-phosphate. ATP + alpha-D-Glucose <=> ADP + alpha-D-Glucose 6-phosphate (R01786, EC 2.7.1.2). Catalysed by glucokinase: BBC0122_018270.
2. alpha-D-Glucose 6-phosphate => D-Glucose 1-phosphate. D-Glucose 1-phosphate <=> alpha-D-Glucose 6-phosphate (R00959, EC 5.4.2.2). Catalysed by phosphoglucomutase: BBC0122_004870.
3. D-Glucose 1-phosphate => UDP-glucose. UTP + D-Glucose 1-phosphate <=> Diphosphate + UDP-glucose (R00289, EC 2.7.7.9). Catalysed by UTP--glucose-1-phosphate uridylyltransferase: BBC0122_005900.

## Reaction sequence 3
1. UDP-glucose => UDP-glucuronate. UDP-glucose + H2O + 2 NAD+ <=> UDP-glucuronate + 2 NADH + 2 H+ (R00286, EC 1.1.1.22). Catalysed by UDPglucose 6-dehydrogenase: BBC0122_015640.
2. UDP-glucuronate <=> UDP-D-galacturonate (R01385, EC 5.1.3.6). Catalysed by UDP-glucuronate 4-epimerase: BBC0122_007330.

## Reaction sequence 4 (genes listed for only part of it)
1. D-Ribulose 5-phosphate => D-Arabinose 5-phosphate. D-Arabinose 5-phosphate <=> D-Ribulose 5-phosphate (R01530, EC 5.3.1.13). Catalysed by arabinose-5-phosphate isomerase: BBC0122_005910.
2. D-Arabinose 5-phosphate => 3-Deoxy-D-manno-octulosonate 8-phosphate. 3-Deoxy-D-manno-octulosonate 8-phosphate + Orthophosphate <=> Phosphoenolpyruvate + D-Arabinose 5-phosphate + H2O (R03254, EC 2.5.1.55). Catalysed by 2-dehydro-3-deoxyphosphooctonate aldolase (KDO 8-P synthase): BBC0122_009240.
3. 3-Deoxy-D-manno-octulosonate 8-phosphate => 3-Deoxy-D-manno-octulosonate. Reaction R03350. No gene is listed for this step.
4. 3-Deoxy-D-manno-octulosonate => CMP-3-deoxy-D-manno-octulosonate. CTP + 3-Deoxy-D-manno-octulosonate <=> Diphosphate + CMP-3-deoxy-D-manno-octulosonate (R03351, EC 2.7.7.38). Catalysed by 3-deoxy-manno-octulosonate cytidylyltransferase (CMP-KDO synthetase): BBC0122_003150.

## Reaction sequence 5 (genes listed for only part of it)
1. 1,6-Anhydro-N-acetyl-beta-muramate => N-Acetylmuramic acid 6-phosphate. ATP + 1,6-Anhydro-N-acetyl-beta-muramate + H2O <=> ADP + N-Acetylmuramic acid 6-phosphate (R12755, EC 2.7.1.170). Catalysed by anhydro-N-acetylmuramic acid kinase: BBC0122_011120.
2. N-Acetylmuramic acid 6-phosphate => N-Acetylmuramate. Reaction R11785. No gene is listed for this step.
3. N-Acetylmuramate => N-Acetylmuramic acid alpha-1-phosphate. N-Acetylmuramate + ATP <=> N-Acetylmuramic acid alpha-1-phosphate + ADP (R11024, EC 2.7.1.221). Catalysed by N-acetylmuramate 1-kinase: BBC0122_001370.
4. N-Acetylmuramic acid alpha-1-phosphate => UDP-N-acetylmuramate. N-Acetylmuramic acid alpha-1-phosphate + UTP <=> UDP-N-acetylmuramate + Diphosphate (R11025, EC 2.7.7.99). Catalysed by N-acetyl-alpha-D-muramate 1-phosphate uridylyltransferase: BBC0122_001380.

## Further reactions
* UDP-2-acetamido-2-deoxy-alpha-D-ribo-hex-3-uluronate => UDP-2-acetamido-3-amino-2,3-dideoxy-alpha-D-glucuronate. UDP-2-acetamido-2-deoxy-alpha-D-ribo-hex-3-uluronate + L-Glutamate <=> UDP-2-acetamido-3-amino-2,3-dideoxy-alpha-D-glucuronate + 2-Oxoglutarate (R10141, EC 2.6.1.98). Catalysed by UDP-2-acetamido-2-deoxy-ribo-hexuluronate aminotransferase: BBC0122_016860.
* D-Mannose 6-phosphate <=> D-Mannose 1-phosphate (R01818, EC 5.4.2.8). Catalysed by phosphomannomutase: BBC0122_020820.
* UDP-glucose <=> UDP-alpha-D-galactose (R00291, EC 5.1.3.2). Catalysed by UDP-glucose 4-epimerase: BBC0122_010540.
* alpha-D-Glucose 6-phosphate <=> D-Fructose 6-phosphate (R13199, EC 5.3.1.9). Catalysed by glucose-6-phosphate isomerase: BBC0122_016950.
* N-Acetyl-D-glucosamine => N-Acetyl-alpha-D-glucosamine 1-phosphate. N-Acetyl-D-glucosamine + ATP <=> N-Acetyl-alpha-D-glucosamine 1-phosphate + ADP (R08968, EC 2.7.1.162, 2.7.1.-). Catalysed by N-acetylmuramate 1-kinase: BBC0122_001370.

Name of this pathway: Biosynthesis of nucleotide sugars - Bartonella apis
KEGG pathway bapi01250
Class: Pathway map

## Modules complete in this genome
* UDP-Glc biosynthesis, Glc => UDP-Glc (M00549)
* UDP-GlcNAc biosynthesis, prokaryotes, Fru-6P => UDP-GlcNAc (M00909)
* UDP-MurNAc biosynthesis, Fru-6P => UDP-MurNAc (M00995)
* UDP-GlcA/GalA biosynthesis, UDP-Glc => UDP-GlcA => UDP-GalA (M00999)
